Lactobacillus crispatus strain UMNLC2 (Tjmoutinho/Lactobacillus): genome-scale metabolic model of Lactobacillus crispatus
File 47770.66.xml in the GitHub repository Tjmoutinho/Lactobacillus.

The model has 906 reactions, 978 metabolites and 418 genes. Metabolites by compartment: cytosol 887, extracellular 91.
The model file names no subsystems; reactions are grouped by the subsystem or pathway that their identifiers have in BiGG, VMH, KEGG or MetaCyc, so a group may be only a fragment of its pathway.

Subsystems (reactions, genes):
- Reactions with no subsystem: 251, 180
- Transport: 96, 64
- Exchange and demand reactions: 92, 0
- Purine metabolism: 37, 27
- Pyrimidine metabolism: 36, 33
- Porphyrin and chlorophyll metabolism: 24, 1
- Glycolysis / Gluconeogenesis: 17, 22
- Glycine, serine and threonine metabolism: 15, 13
- Pentose phosphate pathway: 15, 15
- Galactose metabolism: 13, 11
- Amino sugar and nucleotide sugar metabolism: 12, 9
- Starch and sucrose metabolism: 11, 10
- Arginine and proline metabolism: 11, 10
- Pantothenate and CoA biosynthesis: 9, 4
- Alanine, aspartate and glutamate metabolism: 9, 8
- Terpenoid backbone biosynthesis: 9, 9
- Riboflavin metabolism: 8, 5
- Glycerophospholipid metabolism: 8, 8
- Pyruvate metabolism: 8, 8
- One carbon pool by folate: 8, 5
- Nicotinate and nicotinamide metabolism: 8, 7
- Peptidoglycan biosynthesis: 7, 4
- Lysine biosynthesis: 7, 4
- Pentose and glucuronate interconversions: 7, 9
- Naphthalene degradation: 7, 2
- Ubiquinone and other terpenoid-quinone biosynthesis: 7, 1
- Propanoate metabolism: 6, 10
- Primary bile acid biosynthesis: 6, 2
- Vitamin B6 metabolism: 6, 4
- Fatty acid elongation: 6, 1
- Fructose and mannose metabolism: 6, 6
- Anthocyanin biosynthesis: 6, 1
- Thiamine metabolism: 6, 6
- Streptomycin biosynthesis: 5, 7
- Tryptophan metabolism: 5, 2
- Cysteine and methionine metabolism: 5, 6
- Sphingolipid metabolism: 4, 4
- Atrazine degradation: 4, 3
- Retinol metabolism: 4, 2
- Histidine metabolism: 4, 4
- Tyrosine metabolism: 4, 3
- Geraniol degradation: 3, 1
- Glyoxylate and dicarboxylate metabolism: 3, 2
- Chloroalkane and chloroalkene degradation: 3, 2
- Drug metabolism - cytochrome P450: 3, 1
- Glutathione metabolism: 3, 3
- Valine, leucine and isoleucine degradation: 3, 1
- D-Glutamine and D-glutamate metabolism: 3, 3
- Limonene and pinene degradation: 2, 1
- Methane metabolism: 2, 4
- Ascorbate and aldarate metabolism: 2, 2
- Taurine and hypotaurine metabolism: 2, 5
- Phenylalanine metabolism: 2, 2
- Fatty Acid Degradation: 2, 2
- Steroid biosynthesis: 2, 1
- Carbon fixation in photosynthetic organisms: 2, 2
- Ether lipid metabolism: 2, 1
- Polycyclic aromatic hydrocarbon degradation: 2, 1
- D-Alanine metabolism: 2, 2
- Carotenoid biosynthesis: 2, 2
- Glycerolipid metabolism: 2, 2
- Glycosphingolipid biosynthesis - ganglio series: 2, 2
- Folate biosynthesis: 2, 1
- superpathway of chorismate metabolism: 2, 0
- Fatty acid biosynthesis: 2, 0
- S-adenosyl-L-methionine cycle I: 1, 1
- (aminomethyl)phosphonate degradation: 1, 1
- beta-Alanine metabolism: 1, 1
- Phosphonate and phosphinate metabolism: 1, 1
- pyruvate fermentation to opines: 1, 1
- L-proline biosynthesis II (from arginine): 1, 1
- poly(ribitol phosphate) wall teichoic acid biosynthesis I (B. subtilis): 1, 1
- fructan biosynthesis: 1, 1
- glycerol degradation I: 1, 1
- citrate lyase activation: 1, 1
- Clavulanic acid biosynthesis: 1, 1
- Synthesis and degradation of ketone bodies: 1, 1
- succinoglycan biosynthesis: 1, 1
- Lysine degradation: 1, 0
- Flavone and flavonol biosynthesis: 1, 1
- Butanoate metabolism: 1, 2
- rubber biosynthesis: 1, 1
- Nitrogen metabolism: 1, 1
- sophoraflavanone G biosynthesis: 1, 1
- heterolactic fermentation: 1, 1
- ATP biosynthesis: 1, 5
- Citrate cycle (TCA cycle): 1, 1
- Lipopolysaccharide biosynthesis: 1, 1
- superpathway of methylglyoxal degradation: 1, 1
- aerobic respiration I (cytochrome c): 1, 1
- dibenzothiophene desulfurization: 1, 1
- lactose degradation II: 1, 1
- Cyanoamino acid metabolism: 1, 1
- ophiobolin F biosynthesis: 1, 1
- Metabolism of xenobiotics by cytochrome P450: 1, 1
- L-methionine salvage from L-homocysteine: 1, 1
- vicianin bioactivation: 1, 1
- L-lysine biosynthesis V: 1, 1
- Drug metabolism - other enzymes: 1, 1
- C5-Branched dibasic acid metabolism: 1, 1
- sedoheptulose bisphosphate bypass: 1, 3
- pentose phosphate pathway (oxidative branch) I: 1, 1
- superpathway of pentose and pentitol degradation: 1, 2
- L-leucine degradation I: 1, 0
- enterobacterial common antigen biosynthesis: 1, 0
- Benzoate degradation: 1, 0
- L-isoleucine degradation I: 1, 0

Biomass reaction GramPositiveBiomass auto biomass: 41.2914 ATP + 0.00793966 NAD + 0.00793966 NADP + 0.00793966 CoA + 0.00793966 FAD + 0.00793966 Pyridoxal phosphate + 0.00793966 S-Adenosyl-L-methionine + 0.261005 L-Glutamate + 0.00793966 Heme + 0.00793966 Mn2+ + 0.409331 Glycine + 0.00793966 Zn2+ + 0.267561 L-Alanine + 0.0424026 GTP + 0.323695 L-Lysine + 0.148326 L-Aspartate + 0.00793966 GSH + 0.00793966 Sulfate + 0.193398 L-Arginine + 0.0261242 CTP + 0.261005 L-Glutamine + 0.216753 L-Serine + 0.00793966 TPP + 0.00793966 Cu2+ + 0.113498 L-Methionine + 0.0282247 UTP + 0.00793966 Ca2+ + 0.0544956 L-Tryptophan + 0.176189 L-Phenylalanine + 41.257 H+ + 0.11104 L-Tyrosine + 0.056954 L-Cysteine + 0.00793966 Tetrahydrofolate + 0.00793966 Cl- + 0.34746 L-Leucine + 0.0169648 dATP + 0.00793966 Putrescine + 0.0819482 L-Histidine + 0.161028 L-Proline + 0.148326 L-Asparagine + 0.00793966 Co2+ + 0.307716 L-Valine + 0.186842 L-Threonine + 0.00793966 Calomide + 0.00793966 10-Formyltetrahydrofolate + 0.00793966 K+ + 0.00793966 Riboflavin + 0.00991225 dGTP + 0.00793966 Mg + 0.00793966 Spermidine + 0.270429 L-Isoleucine + 0.00793966 5-Methyltetrahydrofolate + 0.00991225 dCTP + 0.0169648 TTP + 0.00793966 Siroheme + 0.00180606 Bactoprenyl diphosphate + 0.00793966 Fe2+ + 0.00793966 fe3 + 0.00180606 tcam + 0.00793966 ACP + 0.00793966 2-Demethylmenaquinone 8 + 0.00793966 Menaquinone 8 + 0.00858713 phosphatidylethanolamine dioctadecanoyl + 0.00858713 Phosphatidylglycerol dioctadecanoyl + 0.00793966 Ubiquinone-8 + 0.00180606 Peptidoglycan polymer (n subunits) + 0.00180606 glycerol teichoic acid (n=45), linked, unsubstituted + 0.00180606 glycerol teichoic acid (n=45), linked, D-ala substituted + 0.00180606 glycerol teichoic acid (n=45), linked, glucose substituted + 0.00858713 Diisoheptadecanoylphosphatidylethanolamine + 0.00858713 Dianteisoheptadecanoylphosphatidylethanolamine + 0.00858713 Diisoheptadecanoylphosphatidylglycerol + 0.00858713 Dianteisoheptadecanoylphosphatidylglycerol + 0.00180606 Stearoyllipoteichoic acid (n=24), linked, unsubstituted + 0.00180606 Isoheptadecanoyllipoteichoic acid (n=24), linked, unsubstituted + 0.00180606 Anteisoheptadecanoyllipoteichoic acid (n=24), linked, unsubstituted + 0.00180606 Stearoyllipoteichoic acid (n=24), linked, glucose substituted + 0.00180606 Isoheptadecanoyllipoteichoic acid (n=24), linked, glucose substituted + 0.00180606 Anteisoheptadecanoyllipoteichoic acid (n=24), linked, glucose substituted + 0.00180606 Stearoyllipoteichoic acid (n=24), linked, N-acetyl-D-glucosamine + 0.00180606 Isoheptadecanoyllipoteichoic acid (n=24), linked, N-acetyl-D-glucosamine + 0.00180606 Anteisoheptadecanoyllipoteichoic acid (n=24), linked, N-acetyl-D-glucosamine + 0.00180606 Stearoyllipoteichoic acid (n=24), linked, D-alanine substituted + 0.00180606 Isoheptadecanoyllipoteichoic acid (n=24), linked, D-alanine substituted + 0.00180606 Anteisoheptadecanoyllipoteichoic acid (n=24), linked, D-alanine substituted + 0.00858713 Stearoylcardiolipin (B. subtilis) + 0.00858713 Isoheptadecanoylcardiolipin (B. subtilis) + 0.00858713 Anteisoheptadecanoylcardiolipin (B. subtilis) + Protein biosynthesis + DNA replication + RNA transcription => 45.354 H2O + 41.257 ADP + 41.2491 Phosphate + 0.1849 PPi + 0.00793966 Dimethylbenzimidazole + 0.00793966 Cobinamide + Biomass + 0.00793966 apo-ACP + 0.00722423 Peptidoglycan polymer (n-1 subunits)